A KEGG organism pathway
Organism: Thermococcus sp. P6 (Prokaryotes > Archaea > Methanobacteriota > Thermococcus)
The steps and any description are KEGG's general ones. This genome's genes are matched to them by orthology.

Reactions:
* N-Acetyl-L-citrulline => L-Citrulline. N-Acetyl-L-citrulline + H2O <=> Acetate + L-Citrulline (R09107, EC 3.5.1.16). Catalysed by acetylornithine deacetylase: A3L12_07135.
* Ammonia => L-Glutamine. ATP + L-Glutamate + Ammonia <=> ADP + Orthophosphate + L-Glutamine (R00253, EC 6.3.1.2). Catalysed by glutamine synthetase: A3L12_02550.
* Carbamoyl phosphate => L-Citrulline. Carbamoyl phosphate + L-Ornithine <=> Orthophosphate + L-Citrulline (R01398, EC 2.1.3.3). Catalysed by ornithine carbamoyltransferase: A3L12_05880.
* N-Acetylornithine => L-Ornithine. N-Acetylornithine + H2O <=> Acetate + L-Ornithine (R00669, EC 3.5.1.16). Catalysed by acetylornithine deacetylase: A3L12_07135.
* L-Glutamate <=> Ammonia. L-Glutamate + NAD+ + H2O <=> 2-Oxoglutarate + Ammonia + NADH + H+ (R00243, EC 1.4.1.3). Catalysed by glutamate dehydrogenase (NAD(P)+): A3L12_01035.
* Ammonia <=> Carbamoyl phosphate. ATP + Ammonia + HCO3- <=> ADP + Carbamoyl phosphate + H2O (R00150, EC 2.7.2.2). Catalysed by carbamate kinase: A3L12_04150.
* L-Glutamate <=> Ammonia. L-Glutamate + NADP+ + H2O <=> 2-Oxoglutarate + Ammonia + NADPH + H+ (R00248, EC 1.4.1.3). Catalysed by glutamate dehydrogenase (NAD(P)+): A3L12_01035.
* L-Glutamine => Ammonia. L-Glutamine + H2O <=> L-Glutamate + Ammonia (R00256, EC 3.5.1.2). Catalysed by phosphoribosylformylglycinamidine synthase subunit PurQ / glutaminase: A3L12_03155.
* 2-Oxoglutarate => L-Glutamate. L-Aspartate + 2-Oxoglutarate <=> Oxaloacetate + L-Glutamate (R00355, EC 2.6.1.1). Catalysed by aspartate aminotransferase: A3L12_02125.

The pathway described above: Arginine biosynthesis - Thermococcus sp. P6
KEGG pathway thy00220
Class: Metabolism > Amino acid metabolism
